Organism: Saccharomyces cerevisiae
Category: Metabolite Pathway / Metabolic

Summary
The biosynthesis of cardiolipin (CL) begins in the endoplasmic reticulum. Glycerone phosphate interacts with an NADPH resulting in the release of NADP and glycerol 3-phosphate. Glycerol 3-phosphate reacts with glycerol-3-phosphate O-acyltransferase resulting in the release of 1-acyl-sn-glycerol 3-phosphate (lysophosphatidic acid or LysoPA). The resulting compound reacts with an acyl-CoA via lysophosphatidate acyltransferase, resulting in the release of a phosphatidic acid (PA or 1,2-diacyl-sn-glycerol 3-phosphate). Phosphatidic acid is transported to the mitochondrial outer membrane. Once in, it gets transported into the mitochondrial inner membrane. The phosphatidic acid reacts with cytidine triphosphate through a phosphatidate cytidyltransferase resulting in the release of a CDP-diacylglycerol (CDP-DG). The resulting compound reacts with a glycerol 3-phosphate through a CDP-diacylglycerol-glycerol-3-phosphate 3-phosphatidyltransferase resulting in the release of cytidine monophosphate and phosphatidylglycerophosphate (PGP). PGP reacts with phosphatidylglycerophosphatase GEP4 resulting in the release of phosphatidylglycerol (PG). PG reacts with a CDP-DG through a cardiolipin synthase resulting in the release of CL and cytidine monophosphate. Cardiolipin remodelling begins with the removal of an acyl chain to form 1-monolysocardiolipin (1-MLCL) via the lipase Cld1p. This is followed by the enzyme Taz1p transferring an acyl chain from a phospholipid (e.g. phosphatidylcholine) to reform cardiolipin.

Proteins
Glycerol-3-phosphate O-acyltransferase 2 (GPT2, P36148); Glycerol-3-phosphate O-acyltransferase 1 (SCT1, P32784); acyl-CoA:lyso-phospholipid acyltransferase (ALE1, Q08548); Probable 1-acyl-sn-glycerol-3-phosphate acyltransferase (SLC1, P33333); Lipase 4 (TGL4, P36165); Lysophosphatidic acid:oleoyl-CoA acyltransferase 1 (LOA1, Q06508); Lipase 5 (TGL5, Q12043); CDP-diacylglycerol--glycerol-3-phosphate 3-phosphatidyltransferase (PGS1, P25578); Phosphatidate cytidylyltransferase, mitochondrial (TAM41, P53230); Phosphatidylglycerophosphatase GEP4, mitochondrial (GEP4, P38812); Protein UPS1, mitochondrial (UPS1, Q05776); Mitochondrial distribution and morphology protein 34 (MDM34, P53083); Phosphatidate cytidylyltransferase (CDS1, P38221); Mitochondrial distribution and morphology protein 35 (MDM35, O60200); Maintenance of mitochondrial morphology protein 1 (MMM1, P41800); Mitochondrial distribution and morphology protein 10 (MDM10, P18409); Mitochondrial distribution and morphology protein 12 (MDM12, Q92328); Cardiolipin synthase (CMP-forming) (CRD1, Q07560); lipase Cldp1 (CENPK1137D_3078, N1P9W4); transacylase Taz1p (CENPK1137D_1833, N1NWI7)

Metabolites
(2E)-Hexadecenoyl-CoA; 1-MLCL(0:0/16:0/16:0/16:0); 1-palmitoylglycerol 3-phosphate; 2-MLCL(16:0/16:0/16:0/0:0); CDP-DG(15:1(9Z)/15:1(9Z)); CDP-DG(18:1(11Z)/22:0); CL(15:1(9Z)/15:1(9Z)/18:1(11Z)/22:0); Coenzyme A; Cytidine monophosphate; Cytidine triphosphate; Glycerol 3-phosphate; Glycerone phosphate; Hydrogen Ion; NADP; NADPH; PA(15:1(9Z)/15:1(9Z)); PG(15:1(9Z)/15:1(9Z)); PGP(15:1(9Z)/15:1(9Z)); Palmityl-CoA; Phosphate; Pyrophosphate; Water

Steps
1. Hydrogen Ion + Glycerone phosphate + NADPH => NADP + Glycerol 3-phosphate
2. (2E)-Hexadecenoyl-CoA + Glycerol 3-phosphate => Coenzyme A + 1-palmitoylglycerol 3-phosphate; enzyme: Glycerol-3-phosphate O-acyltransferase (GPT2, SCT1)
3. Palmityl-CoA + 1-palmitoylglycerol 3-phosphate => Coenzyme A + PA(15:1(9Z)/15:1(9Z)); enzyme: oleoyl-CoA: lysophosphatidate acyltransferase (LOA1, ALE1, TGL4, SLC1, TGL5)
4. Transport: PA(15:1(9Z)/15:1(9Z)) [Mitochondrial Outer Membrane] => PA(15:1(9Z)/15:1(9Z)) [Inner Membrane]; transporter: Ups1/Mdm35p heterodimer (UPS1, MDM35)
5. Transport: PA(15:1(9Z)/15:1(9Z)) [Endoplasmic Reticulum] => PA(15:1(9Z)/15:1(9Z)) [Mitochondrial Outer Membrane]; transporter: ERMES COMPLEX (MMM1, MDM12, MDM10, MDM34)
6. Cytidine triphosphate + Hydrogen Ion + PA(15:1(9Z)/15:1(9Z)) => CDP-DG(15:1(9Z)/15:1(9Z)) + Pyrophosphate; enzyme: Phosphatidate cytidylyltransferase (CDS1, TAM41); EC 2.7.7.41
7. CDP-DG(15:1(9Z)/15:1(9Z)) + Glycerol 3-phosphate => PGP(15:1(9Z)/15:1(9Z)) + Cytidine monophosphate + Hydrogen Ion; enzyme: CDP-diacylglycerol--glycerol-3-phosphate 3-phosphatidyltransferase (PGS1); EC 2.7.8.5
8. PGP(15:1(9Z)/15:1(9Z)) + Water => PG(15:1(9Z)/15:1(9Z)) + Phosphate; enzyme: Phosphatidylglycerophosphatase GEP4, mitochondrial (GEP4); EC 3.1.3.27
9. PG(15:1(9Z)/15:1(9Z)) + CDP-DG(18:1(11Z)/22:0) => Cytidine monophosphate + CL(15:1(9Z)/15:1(9Z)/18:1(11Z)/22:0) + Hydrogen Ion; enzyme: Cardiolipin synthase (CMP-forming) (CRD1); EC 2.7.8.41
10. CL(15:1(9Z)/15:1(9Z)/18:1(11Z)/22:0) => CL(15:1(9Z)/15:1(9Z)/18:1(11Z)/22:0) (the change is not specified)
11. CL(15:1(9Z)/15:1(9Z)/18:1(11Z)/22:0) => 1-MLCL(0:0/16:0/16:0/16:0); enzyme: lipase Cldp1 (CENPK1137D_3078)
12. 1-MLCL(0:0/16:0/16:0/16:0) => 2-MLCL(16:0/16:0/16:0/0:0)
13. 2-MLCL(16:0/16:0/16:0/0:0) => 2-MLCL(16:0/16:0/16:0/0:0) (the change is not specified)
14. 2-MLCL(16:0/16:0/16:0/0:0) => CL(15:1(9Z)/15:1(9Z)/18:1(11Z)/22:0); enzyme: transacylase Taz1p (CENPK1137D_1833)

References
PMID 8196651, PMID 7961476, PMID 15210723, PMID 7476212, PMID 8789261, PMID 9169874, PMID 11544256, PMID 8196765, PMID 24374639, PMID 7608137, PMID 1332308, PMID 8972579, PMID 8203164

Pathway: Cardiolipin Biosynthesis CL(15:1(9Z)/15:1(9Z)/18:1(11Z)/22:0) (SMP0011432, PW012290)